GFM_TBhypometabat3765_SEED_model (celawson87/reverseEcology): Fructose and mannose metabolism
Organism: an organism or community that the file does not name
3 reactions and 3 genes.
The model file names no subsystems; reactions are grouped by the subsystem or pathway that their identifiers have in BiGG, VMH, KEGG or MetaCyc, so a group may be only a fragment of its pathway.

1. GDPmannose 4,6-hydro-lyase, EC 4.2.1.47
   GDP-mannose => H2O + GDP-4-dehydro-D-rhamnose  (cytosol_0)
   Genes: kb|g.250091.CDS.604

2. D-Glucitol:NAD+ 2-oxidoreductase, EC 1.1.1.15
   NAD + Sorbitol <=> H+ + NADH + D-Fructose  (cytosol_0)
   Genes: kb|g.250091.CDS.30

3. D-Mannose 6-phosphate 1,6-phosphomutase, EC 5.4.2.8
   D-mannose-6-phosphate <=> D-Mannose1-phosphate  (cytosol_0)
   Genes: kb|g.250091.CDS.1259

Genes: kb|g.250091.CDS.604, kb|g.250091.CDS.30, kb|g.250091.CDS.1259